One subsystem of Model Exported from COBRA Toolbox (emilpaulitz/PCM), a genome-scale metabolic model of an organism or community that the file does not name: 21 reactions and 7 genes.

1. ATP:L-aspartate 4-phosphotransferase, EC 2.7.2.4
   Adenosine 5-triphosphate + Aspartate + 42.631 prot_G00660 -> Adenosine 5-diphosphate + Aspartyl-4-phosphate  (chloroplast)
   Genes: ATTul_0_3G11080
   Rhea 23776, 23777; KEGG R00480; MetaNetX MNXR96085

2. L-Aspartate-4-semialdehyde:NADP+ oxidoreductase (phosphorylating) (reversible), EC 1.2.1.11
   NADPH + H+, proton + Aspartyl-4-phosphate + 0.447474 prot_standard -> NADP+ + Orthophosphate + Aspartate 4-semialdehyde  (chloroplast)
   Rhea 24284, 24285; KEGG R02291; MetaNetX MNXR96039

3. L-Homoserine:NAD+ oxidoreductase (reversible), EC 1.1.1.3
   NADH + H+, proton + Aspartate 4-semialdehyde + 0.1574 prot_G00976 -> Homoserine + NAD+  (chloroplast)
   Genes: ATTul_0_4G27430
   Rhea 15757, 15758; KEGG R01773; MetaNetX MNXR100735

4. L-Homoserine:NAD+ oxidoreductase, EC 1.1.1.3
   Homoserine + NAD+ + 0.1574 prot_G00976 -> NADH + H+, proton + Aspartate 4-semialdehyde  (chloroplast)
   Genes: ATTul_0_4G27430
   Rhea 15757, 15758; KEGG R01773; MetaNetX MNXR100735

5. L-homoserine:NADP+ oxidoreductase (reversible), EC 1.1.1.3
   NADPH + H+, proton + Aspartate 4-semialdehyde + 0.1574 prot_G00976 -> NADP+ + Homoserine  (chloroplast)
   Genes: ATTul_0_4G27430
   Rhea 15761, 15762; KEGG R01775; MetaNetX MNXR100734

6. L-homoserine:NADP+ oxidoreductase, EC 1.1.1.3
   NADP+ + Homoserine + 0.1574 prot_G00976 -> NADPH + H+, proton + Aspartate 4-semialdehyde  (chloroplast)
   Genes: ATTul_0_4G27430
   Rhea 15761, 15762; KEGG R01775; MetaNetX MNXR100734

7. 2,3,4,5-tetrahydrodipicolinate:NAD+ 4-oxidoreductase (reversible), EC 1.17.1.8
   NADH + H+, proton + (2S,4S)-4-Hydroxy-2,3,4,5-tetrahydrodipicolinate + 0.413333 prot_G00574 -> H2O, water + 2,3,4,5-Tetrahydrodipicolinate + NAD+  (chloroplast)
   Genes: ATTul_0_2G42820
   Rhea 35323, 35324; KEGG R04198; MetaNetX MNXR108727

8. 2,3,4,5-tetrahydrodipicolinate:NAD+ 4-oxidoreductase, EC 1.17.1.8
   H2O, water + 2,3,4,5-Tetrahydrodipicolinate + NAD+ + 0.413333 prot_G00574 -> NADH + H+, proton + (2S,4S)-4-Hydroxy-2,3,4,5-tetrahydrodipicolinate  (chloroplast)
   Genes: ATTul_0_2G42820
   Rhea 35323, 35324; KEGG R04198; MetaNetX MNXR108727

9. 2,3,4,5-tetrahydrodipicolinate:NAD+ 4-oxidoreductase (reversible), EC 1.17.1.8
   NADH + H+, proton + (2S,4S)-4-Hydroxy-2,3,4,5-tetrahydrodipicolinate + 0.417434 prot_G00780 -> H2O, water + 2,3,4,5-Tetrahydrodipicolinate + NAD+  (chloroplast)
   Genes: ATTul_0_3G54490
   Rhea 35323, 35324; KEGG R04198; MetaNetX MNXR108727

10. 2,3,4,5-tetrahydrodipicolinate:NAD+ 4-oxidoreductase, EC 1.17.1.8
   H2O, water + 2,3,4,5-Tetrahydrodipicolinate + NAD+ + 0.417434 prot_G00780 -> NADH + H+, proton + (2S,4S)-4-Hydroxy-2,3,4,5-tetrahydrodipicolinate  (chloroplast)
   Genes: ATTul_0_3G54490
   Rhea 35323, 35324; KEGG R04198; MetaNetX MNXR108727

11. 2,3,4,5-tetrahydrodipicolinate:NADP+ 4-oxidoreductase (reversible), EC 1.17.1.8
   NADPH + H+, proton + (2S,4S)-4-Hydroxy-2,3,4,5-tetrahydrodipicolinate + 0.413333 prot_G00574 -> H2O, water + NADP+ + 2,3,4,5-Tetrahydrodipicolinate  (chloroplast)
   Genes: ATTul_0_2G42820
   Rhea 35331, 35332; KEGG R04199; MetaNetX MNXR148597

12. 2,3,4,5-tetrahydrodipicolinate:NADP+ 4-oxidoreductase, EC 1.17.1.8
   H2O, water + NADP+ + 2,3,4,5-Tetrahydrodipicolinate + 0.413333 prot_G00574 -> NADPH + H+, proton + (2S,4S)-4-Hydroxy-2,3,4,5-tetrahydrodipicolinate  (chloroplast)
   Genes: ATTul_0_2G42820
   Rhea 35331, 35332; KEGG R04199; MetaNetX MNXR148597

13. 2,3,4,5-tetrahydrodipicolinate:NADP+ 4-oxidoreductase (reversible), EC 1.17.1.8
   NADPH + H+, proton + (2S,4S)-4-Hydroxy-2,3,4,5-tetrahydrodipicolinate + 0.417434 prot_G00780 -> H2O, water + NADP+ + 2,3,4,5-Tetrahydrodipicolinate  (chloroplast)
   Genes: ATTul_0_3G54490
   Rhea 35331, 35332; KEGG R04199; MetaNetX MNXR148597

14. 2,3,4,5-tetrahydrodipicolinate:NADP+ 4-oxidoreductase, EC 1.17.1.8
   H2O, water + NADP+ + 2,3,4,5-Tetrahydrodipicolinate + 0.417434 prot_G00780 -> NADPH + H+, proton + (2S,4S)-4-Hydroxy-2,3,4,5-tetrahydrodipicolinate  (chloroplast)
   Genes: ATTul_0_3G54490
   Rhea 35331, 35332; KEGG R04199; MetaNetX MNXR148597

15. LL-2,6-diaminoheptanedioate:2-oxoglutarate aminotransferase (reversible), EC 2.6.1.83
   H2O, water + Glutamate + H+, proton + 2,3,4,5-Tetrahydrodipicolinate + 0.614898 prot_G01177 -> alpha-Ketoglutarate, 2-Oxoglutarate + Diaminopimelate  (chloroplast)
   Genes: ATTul_0_4G41220
   Rhea 23988, 23989; KEGG R07613; MetaNetX MNXR97144

16. LL-2,6-diaminoheptanedioate:2-oxoglutarate aminotransferase, EC 2.6.1.83
   alpha-Ketoglutarate, 2-Oxoglutarate + Diaminopimelate + 0.614898 prot_G01177 -> H2O, water + Glutamate + H+, proton + 2,3,4,5-Tetrahydrodipicolinate  (chloroplast)
   Genes: ATTul_0_4G41220
   Rhea 23988, 23989; KEGG R07613; MetaNetX MNXR97144

17. LL-2,6-Diaminoheptanedioate 2-epimerase, EC 5.1.1.7
   Diaminopimelate + 0.0704905 prot_G00938 -> meso-Diaminopimelate  (chloroplast)
   Genes: ATTul_0_3G48610
   Rhea 15393, 15394; KEGG R02735; MetaNetX MNXR97143

18. LL-2,6-Diaminoheptanedioate 2-epimerase (reversible), EC 5.1.1.7
   meso-Diaminopimelate + 0.0704905 prot_G00938 -> Diaminopimelate  (chloroplast)
   Genes: ATTul_0_3G48610
   Rhea 15393, 15394; KEGG R02735; MetaNetX MNXR97143

19. L-Aspartate-4-semialdehyde:NADP+ oxidoreductase (phosphorylating), EC 1.2.1.11
   NADP+ + Orthophosphate + Aspartate 4-semialdehyde + 0.447474 prot_standard -> NADPH + H+, proton + Aspartyl-4-phosphate  (chloroplast)
   Rhea 24284, 24285; KEGG R02291; MetaNetX MNXR96039

20. ATP:L-aspartate 4-phosphotransferase, EC 2.7.2.4
   Adenosine 5-triphosphate + Aspartate + 69.8682 prot_G00976 -> Adenosine 5-diphosphate + Aspartyl-4-phosphate  (chloroplast)
   Genes: ATTul_0_4G27430
   Rhea 23776, 23777; KEGG R00480; MetaNetX MNXR96085

21. ATP:L-aspartate 4-phosphotransferase, EC 2.7.2.4
   Adenosine 5-triphosphate + Aspartate + 43.3834 prot_G01232 -> Adenosine 5-diphosphate + Aspartyl-4-phosphate  (chloroplast)
   Genes: ATTul_0_5G20990
   Rhea 23776, 23777; KEGG R00480; MetaNetX MNXR96085

Genes: ATTul_0_3G11080, ATTul_0_4G27430, ATTul_0_5G20990, ATTul_0_3G48610, ATTul_0_2G42820, ATTul_0_3G54490, ATTul_0_4G41220

Subsystem: Lysine biosynthesis